# Folate biosynthesis - Streptococcus suis BM407 (serotype 2)
KEGG pathway ssb00790
Organism: Streptococcus suis BM407 (serotype 2) (Prokaryotes > Bacteria > Bacilli > Streptococcus)
Derived from the reference map by orthology, which does not show that the pathway is active here.
Only part of this genome's gene assignments is listed here.
Class: Metabolism > Metabolism of cofactors and vitamins

## Tetrahydrofolate biosynthesis, GTP => THF (module M00126, partly present)
1. GTP => Formamidopyrimidine nucleoside triphosphate. GTP + H2O <=> Formamidopyrimidine nucleoside triphosphate (R00428, EC 3.5.4.16). Catalysed by GTP cyclohydrolase IA: folE (SSUBM407_0797).
2. Formamidopyrimidine nucleoside triphosphate => 2,5-Diaminopyrimidine nucleoside triphosphate. Formamidopyrimidine nucleoside triphosphate + H2O <=> 2,5-Diaminopyrimidine nucleoside triphosphate + Formate (R05046, EC 3.5.4.16). Catalysed by GTP cyclohydrolase IA: folE.
3. 2,5-Diaminopyrimidine nucleoside triphosphate <=> 2,5-Diamino-6-(5'-triphosphoryl-3',4'-trihydroxy-2'-oxopentyl)-amino-4-oxopyrimidine (R05048, EC 3.5.4.16). Catalysed by GTP cyclohydrolase IA: folE.
4. 2,5-Diamino-6-(5'-triphosphoryl-3',4'-trihydroxy-2'-oxopentyl)-amino-4-oxopyrimidine => 7,8-Dihydroneopterin 3'-triphosphate. 7,8-Dihydroneopterin 3'-triphosphate + H2O <=> 2,5-Diamino-6-(5'-triphosphoryl-3',4'-trihydroxy-2'-oxopentyl)-amino-4-oxopyrimidine (R04639, EC 3.5.4.16). Catalysed by GTP cyclohydrolase IA: folE.
5. 7,8-Dihydroneopterin 3'-triphosphate => Dihydroneopterin phosphate. Reaction R04638.
6. Dihydroneopterin phosphate => 7,8-Dihydroneopterin. Reaction R04621.
7. 7,8-Dihydroneopterin => 6-(Hydroxymethyl)-7,8-dihydropterin. 7,8-Dihydroneopterin <=> Glycolaldehyde + 6-(Hydroxymethyl)-7,8-dihydropterin (R03504, EC 4.1.2.25). Catalysed by 7,8-dihydroneopterin aldolase/epimerase/oxygenase: folQ (SSUBM407_0799).
8. 6-(Hydroxymethyl)-7,8-dihydropterin => 6-Hydroxymethyl-7,8-dihydropterin diphosphate. ATP + 6-(Hydroxymethyl)-7,8-dihydropterin <=> AMP + 6-Hydroxymethyl-7,8-dihydropterin diphosphate (R03503, EC 2.7.6.3). Catalysed by 2-amino-4-hydroxy-6-hydroxymethyldihydropteridine diphosphokinase: folK (SSUBM407_0800).
9. From the product of step 7: 6-(Hydroxymethyl)-7,8-dihydropterin => Dihydropteroate. 6-(Hydroxymethyl)-7,8-dihydropterin + 4-Aminobenzoate <=> Dihydropteroate + H2O (R03066, EC 2.5.1.15). Catalysed by dihydropteroate synthase: folP (SSUBM407_0798).
10. From the product of step 8: 6-Hydroxymethyl-7,8-dihydropterin diphosphate => Dihydropteroate. 6-Hydroxymethyl-7,8-dihydropterin diphosphate + 4-Aminobenzoate <=> Diphosphate + Dihydropteroate (R03067, EC 2.5.1.15). Catalysed by dihydropteroate synthase: folP.
11. Dihydropteroate => Dihydrofolate. ATP + Dihydropteroate + L-Glutamate <=> ADP + Orthophosphate + Dihydrofolate (R02237, EC 6.3.2.12, 6.3.2.17). Catalysed by dihydrofolate synthase / folylpolyglutamate synthase: SSUBM407_0050, folC (SSUBM407_0133).
12. Dihydrofolate <=> Tetrahydrofolate. Tetrahydrofolate + NAD+ <=> Dihydrofolate + NADH + H+ (R00936, EC 1.5.1.3). Catalysed by dihydrofolate reductase: dyr (SSUBM407_1056). Alternatively: Tetrahydrofolate + NADP+ <=> Dihydrofolate + NADPH + H+ (R00939, EC 1.5.1.3). Catalysed by dihydrofolate reductase: dyr.

## Further reactions
- 7,8-Dihydroneopterin => 7,8-Dihydroxanthopterin. 7,8-Dihydroneopterin + Oxygen <=> 7,8-Dihydroxanthopterin + Formate + Glycolaldehyde (R11037, EC 1.13.11.81). Catalysed by 7,8-dihydroneopterin aldolase/epimerase/oxygenase: folQ.
- 7,8-Dihydroneopterin <=> 7,8-Dihydromonapterin (R11073, EC 5.1.99.8). Catalysed by 7,8-dihydroneopterin aldolase/epimerase/oxygenase: folQ.
- Dihydrofolate <=> Folate. Dihydrofolate + NAD+ <=> Folate + NADH + H+ (R02235, EC 1.5.1.3). Catalysed by dihydrofolate reductase: dyr.
- Folate => Tetrahydrofolate. Tetrahydrofolate + 2 NAD+ <=> Folate + 2 NADH + 2 H+ (R00937, EC 1.5.1.3). Catalysed by dihydrofolate reductase: dyr.
- Tetrahydrofolate <=> THF-L-glutamate. ATP + Tetrahydrofolate + L-Glutamate <=> ADP + Orthophosphate + THF-L-glutamate (R00942, EC 6.3.2.17). Catalysed by dihydrofolate synthase / folylpolyglutamate synthase: SSUBM407_0050, folC.
- Folate => Tetrahydrofolate. Tetrahydrofolate + 2 NADP+ <=> Folate + 2 NADPH + 2 H+ (R00940, EC 1.5.1.3). Catalysed by dihydrofolate reductase: dyr.
- Dihydrofolate <=> Folate. Dihydrofolate + NADP+ <=> Folate + NADPH + H+ (R02236, EC 1.5.1.3). Catalysed by dihydrofolate reductase: dyr.
- 7,8-Dihydrobiopterin => Tetrahydrobiopterin. Tetrahydrobiopterin + NADP+ <=> 7,8-Dihydrobiopterin + NADPH + H+ (R11765, EC 1.5.1.3). Catalysed by dihydrofolate reductase: dyr.
- THF-polyglutamate <=> THF-polyglutamate. ATP + THF-polyglutamate(n) + L-Glutamate <=> ADP + Orthophosphate + THF-polyglutamate(n+1) (R04241, EC 6.3.2.17). Catalysed by dihydrofolate synthase / folylpolyglutamate synthase: SSUBM407_0050, folC.
